palmitoleate biosynthesis I (from (5Z)-dodec-5-enoate) in an organism or community that the file does not name
Subsystem of Pelethosoma_sp944332155_corn_gapFilled_adapted (ParkinsonLab/Chicken_microbiome), a genome-scale metabolic model of an organism or community that the file does not name. It holds 25 reactions and 2 genes.

1. Butyryl-[acyl-carrier protein]:malonyl-CoA C-acyltransferase(decarboxylating, oxoacyl- and enoyl-reducing) (rxn05322_c0), EC 2.3.1.85, 2.3.1.86
   H+ + NADH + But-2-enoyl-[acyl-carrier protein] → NAD + Butyryl-ACP  (cytosol)
   Genes: k141_42_3164_1737

2. butyryl-[acyl-carrier protein]:malonyl-[acyl-carrier-protein] C-acyltransferase (decarboxylating) (rxn05346_c0), EC 2.3.1.85, 2.3.1.86
   H+ + Butyryl-ACP + Malonyl-acyl-carrierprotein- → CO2 + 3-Oxohexanoyl-[acp] + ACP  (cytosol)
   Genes: k141_42_3164_1737

3. Dodecanoyl-[acyl-carrier protein]:malonyl-CoA C-acyltransferase(decarboxylating, oxoacyl- and enoyl-reducing) (rxn05324_c0), EC 2.3.1.85, 2.3.1.86
   H+ + NADH + (2E)-Dodecenoyl-[acp] → NAD + Dodecanoyl-ACP  (cytosol)
   Genes: k141_42_3164_1737

4. dodecanoyl-[acyl-carrier-protein]:malonyl-[acyl-carrier-protein] C-acyltransferase (decarboxylating) (rxn05345_c0), EC 2.3.1.85, 2.3.1.86
   H+ + Dodecanoyl-ACP + Malonyl-acyl-carrierprotein- → CO2 + 3-oxotetradecanoyl-acp + ACP  (cytosol)
   Genes: k141_42_3164_1737

5. Dodecanoyl-[acyl-carrier-protein] hydrolase (rxn06556_c0), EC 3.1.2.21
   H2O + Dodecanoyl-ACP → H+ + ACP + ddca  (cytosol)
   Genes: k141_98_2178_301

6. (3R)-3-Hydroxybutanoyl-[acyl-carrier-protein] hydro-lyase (rxn05330_c0), EC 2.3.1.85, 2.3.1.86
   D-3-Hydroxyhexanoyl-[acp] ⇌ H2O + (2E)-Hexenoyl-[acp]  (cytosol)
   Genes: k141_42_3164_1737

7. Hexanoyl-[acyl-carrier protein]:malonyl-CoA C-acyltransferase(decarboxylating, oxoacyl- and enoyl-reducing) (rxn05326_c0), EC 2.3.1.85, 2.3.1.86
   H+ + NADH + (2E)-Hexenoyl-[acp] → NAD + Hexanoyl-ACP  (cytosol)
   Genes: k141_42_3164_1737

8. hexanoyl-[acyl-carrier protein]:malonyl-[acyl-carrier-protein] C-acyltransferase (decarboxylating) (rxn05350_c0), EC 2.3.1.85, 2.3.1.86
   H+ + Hexanoyl-ACP + Malonyl-acyl-carrierprotein- → CO2 + 3-oxooctanoyl-acp + ACP  (cytosol)
   Genes: k141_42_3164_1737

9. (3R)-3-Hydroxypalmitoyl-[acyl-carrier-protein] hydro-lyase (rxn05332_c0), EC 2.3.1.85, 2.3.1.86
   R-3-hydroxypalmitoyl-acyl-carrierprotein- ⇌ H2O + (2E)-Hexadecenoyl-[acp]  (cytosol)
   Genes: k141_42_3164_1737

10. Hexadecanoyl-[acyl-carrier protein]:malonyl-CoA C-acyltransferase(decarboxylating, oxoacyl- and enoyl-reducing) (rxn05328_c0), EC 2.3.1.85, 2.3.1.86
   H+ + NADH + (2E)-Hexadecenoyl-[acp] → NAD + hexadecanoyl-acp  (cytosol)
   Genes: k141_42_3164_1737

11. (3R)-3-Hydroxybutanoyl-[acyl-carrier-protein] hydro-lyase (rxn05333_c0), EC 2.3.1.85, 2.3.1.86
   (R)-3-Hydroxydecanoyl-[acyl-carrier protein] ⇌ H2O + (2E)-Decenoyl-[acp]  (cytosol)
   Genes: k141_42_3164_1737

12. Decanoyl-[acyl-carrier protein]:malonyl-CoA C-acyltransferase(decarboxylating, oxoacyl- and enoyl-reducing) (rxn05327_c0), EC 2.3.1.85, 2.3.1.86
   H+ + NADH + (2E)-Decenoyl-[acp] → NAD + Decanoyl-ACP  (cytosol)
   Genes: k141_42_3164_1737

13. Decanoyl-[acyl-carrier protein]:malonyl-[acyl-carrier-protein] C-acyltransferase (decarboxylating) (rxn05348_c0), EC 2.3.1.85, 2.3.1.86
   H+ + Decanoyl-ACP + Malonyl-acyl-carrierprotein- → CO2 + 3-oxododecanoyl-acp + ACP  (cytosol)
   Genes: k141_42_3164_1737

14. fatty-acyl-ACP hydrolase (rxn08433_c0), EC 3.1.2.14
   H2O + Decanoyl-ACP → H+ + ACP + Decanoate  (cytosol)

15. (3R)-3-Hydroxybutanoyl-[acyl-carrier-protein] hydro-lyase (rxn05334_c0), EC 2.3.1.85, 2.3.1.86
   (R)-3-Hydroxyoctanoyl-[acyl-carrier protein] → H2O + (2E)-Octenoyl-[acp]  (cytosol)
   Genes: k141_42_3164_1737

16. Octanoyl-[acyl-carrier protein]:malonyl-CoA C-acyltransferase(decarboxylating, oxoacyl- and enoyl-reducing) (rxn05325_c0), EC 2.3.1.85, 2.3.1.86
   H+ + NADH + (2E)-Octenoyl-[acp] → NAD + Octanoyl-ACP  (cytosol)
   Genes: k141_42_3164_1737

17. Octanoyl-[acyl-carrier protein]:malonyl-[acyl-carrier-protein] C-acyltransferase (decarboxylating) (rxn05343_c0), EC 2.3.1.85, 2.3.1.86
   H+ + Octanoyl-ACP + Malonyl-acyl-carrierprotein- → CO2 + 3-oxodecanoyl-acp + ACP  (cytosol)
   Genes: k141_42_3164_1737

18. fatty-acyl-ACP hydrolase (rxn08438_c0), EC 3.1.2.14
   H2O + Octanoyl-ACP → H+ + ACP + octanoate  (cytosol)

19. (3R)-3-Hydroxypalmitoyl-[acyl-carrier-protein] hydro-lyase (rxn05335_c0), EC 2.3.1.85, 2.3.1.86
   HMA ⇌ H2O + (2E)-Tetradecenoyl-[acp]  (cytosol)
   Genes: k141_42_3164_1737

20. Tetradecanoyl-[acyl-carrier protein]:malonyl-CoA C-acyltransferase(decarboxylating, oxoacyl- and enoyl-reducing) (rxn05323_c0), EC 2.3.1.85, 2.3.1.86
   H+ + NADH + (2E)-Tetradecenoyl-[acp] → NAD + Myristoyl-ACP  (cytosol)
   Genes: k141_42_3164_1737

21. Tetradecanoyl-[acyl-carrier protein]:malonyl-[acyl-carrier-protein] C-acyltransferase (decarboxylating) (rxn05344_c0), EC 2.3.1.85, 2.3.1.86
   H+ + Myristoyl-ACP + Malonyl-acyl-carrierprotein- → CO2 + 3-oxohexadecanoyl-acp + ACP  (cytosol)
   Genes: k141_42_3164_1737

22. fatty-acyl-ACP hydrolase (rxn08434_c0), EC 3.1.2.14
   H2O + Myristoyl-ACP → H+ + ACP + Myristic acid  (cytosol)

23. Acyl-[acyl-carrier-protein]:malonyl-[acyl-carrier-protein] C-acyltransferase (decarboxylating) (rxn05347_c0), EC 2.3.1.85, 2.3.1.86
   H+ + Malonyl-acyl-carrierprotein- + Acetyl-ACP → CO2 + Acetoacetyl-ACP + ACP  (cytosol)
   Genes: k141_42_3164_1737

24. fatty-acyl-ACP hydrolase (rxn09456_c0), EC 3.1.2.14
   H2O + Octadecanoyl-ACP → H+ + ACP + ocdca  (cytosol)

25. RXN-9548 (rxn34724_c0), EC 3.1.2.14
   H2O + Stearoyl-[acyl-carrier protein] → H+ + ACP + ocdca  (cytosol)